One subsystem of KBase model GCF_000024365.1, a genome-scale metabolic model of Nakamurella multipartita DSM 44233: 4 reactions and 3 genes.
The model file names no subsystems; reactions are grouped by the subsystem or pathway that their identifiers have in BiGG, VMH, KEGG or MetaCyc, so a group may be only a fragment of its pathway.

- H+ + L-Tyrosine -> CO2 + Tyramine in the cytosol. L-tyrosine carboxy-lyase (tyramine-forming) (EC 4.1.1.25, 4.1.1.28), encoded by NAMU_RS00875.
- H2O + O2 + Tyramine -> NH3 + H2O2 + 4-Hydroxyphenylacetaldehyde in the cytosol. Tyramine:oxygen oxidoreductase(deaminating)(flavin-containing) (EC 1.4.3.21, 1.4.3.4, 1.4.3.6), encoded by NAMU_RS24605.
- H+ + 5-Carboxy-2-oxohept-3-enedioate -> CO2 + 2-Hydroxyhepta-2,4-dienedioate in the cytosol. 5-Oxopent-3-ene-1,2,5-tricarboxylate carboxy-lyase (EC 4.1.1.68), encoded by NAMU_RS07360.
- 2-Hydroxyhepta-2,4-dienedioate -> 2-Oxohept-3-enedioate in the cytosol. rxn02885 (EC 5.3.2.M1, 5.3.3.-), encoded by NAMU_RS07360.

Genes: NAMU_RS07360, NAMU_RS24605, NAMU_RS00875

Subsystem: Tyrosine metabolism